One subsystem of The Consensus Genome-Scale Metabolic Model of Yeast (hongzhonglu/digital_cell_course), a genome-scale metabolic model of Saccharomyces cerevisiae S288C: 35 reactions and 13 genes.

1. reduced glutathione via ABC system
   ATP [cytoplasm] + glutathione [cytoplasm] + H2O [cytoplasm] => ADP [cytoplasm] + glutathione [vacuole] + H+ [cytoplasm] + phosphate [cytoplasm]
   Genes: YCF1
   Evidence: PMID 9729482

2. glutathione transport
   glutathione [cytoplasm] <=> glutathione [vacuole]
   Genes: YCF1 or BPT1
   Evidence: PMID 10790694

3. glycogen vacuolar 'transport' via autophagy
   glycogen [cytoplasm] => glycogen [vacuole]
   Evidence: PMID 11486014

4. L-aspartate transport
   H+ [vacuole] + L-asparagine [vacuole] => H+ [cytoplasm] + L-asparagine [cytoplasm]
   Genes: AVT3 or AVT4
   Evidence: PMID 11274162

5. L-aspartate transport
   H+ [vacuole] + L-aspartate [vacuole] => H+ [cytoplasm] + L-aspartate [cytoplasm]
   Genes: AVT6
   Evidence: PMID 11274162

6. L-glutamate transport
   H+ [vacuole] + L-glutamate [vacuole] => H+ [cytoplasm] + L-glutamate [cytoplasm]
   Genes: AVT6
   Evidence: PMID 11274162

7. L-glutamine transport
   H+ [vacuole] + L-glutamine [vacuole] => H+ [cytoplasm] + L-glutamine [cytoplasm]
   Genes: AVT3 or AVT4
   Evidence: PMID 11274162

8. L-histidine transport, vacuolar
   H+ [vacuole] + L-histidine [cytoplasm] => H+ [cytoplasm] + L-histidine [vacuole]
   Genes: YPQ1 or VBA2 or VBA3 or VBA1
   Evidence: PMID 15572352

9. L-isoleucine transport
   H+ [vacuole] + L-isoleucine [vacuole] => H+ [cytoplasm] + L-isoleucine [cytoplasm]
   Genes: AVT3 or AVT4
   Evidence: PMID 11274162

10. L-leucine transport, vacuoluar
   H+ [vacuole] + L-leucine [vacuole] => H+ [cytoplasm] + L-leucine [cytoplasm]
   Genes: AVT3 or AVT4
   Evidence: PMID 11274162

11. L-lysine transport
   H+ [vacuole] + L-lysine [cytoplasm] => H+ [cytoplasm] + L-lysine [vacuole]
   Genes: YPQ1 or VBA2 or VBA3 or VBA1
   Evidence: PMID 15572352

12. L-tyrosine transport
   H+ [vacuole] + L-tyrosine [vacuole] => H+ [cytoplasm] + L-tyrosine [cytoplasm]
   Genes: AVT3 or AVT4
   Evidence: PMID 11274162

13. spermine transport
   H+ [vacuole] + spermine [cytoplasm] <=> H+ [cytoplasm] + spermine [vacuole]
   Genes: TPO2 or TPO1 or TPO4 or TPO3
   Evidence: PMID 11171066

14. H+ diffusion
   H+ [cytoplasm] <=> H+ [vacuole]

15. trehalose vacuolar transport
   trehalose [cytoplasm] <=> trehalose [vacuole]

16. water diffusion
   H2O [cytoplasm] <=> H2O [vacuole]

17. L-alanyl-L-glutamate transport in via proton symport
   H+ [cytoplasm] + Ala-Glu [cytoplasm] <=> H+ [vacuole] + Ala-Glu [vacuole]
   Note: added after the Biolog update (PR #149); rhea:35131;Ala-Glu_N Source

18. Ala-Thr transport via proton symport
   H+ [cytoplasm] + Ala-Thr [cytoplasm] <=> H+ [vacuole] + Ala-Thr [vacuole]
   Note: added after the Biolog update (PR #149); Ala-Thr_N Source

19. Gly-Met transport via proton symport
   H+ [cytoplasm] + Gly-Met [cytoplasm] <=> H+ [vacuole] + Gly-Met [vacuole]
   Note: added after the Biolog update (PR #149); seed:rxn12552;Gly-Met_N Source

20. Gly-Gln transport via proton symport
   H+ [cytoplasm] + Gly-Gln [cytoplasm] <=> H+ [vacuole] + Gly-Gln [vacuole]
   Note: added after the Biolog update (PR #149); seed:rxn12555;Gly-Gln_N Source

21. Ala-Gln transport via proton symport
   H+ [cytoplasm] + Ala-Gln [cytoplasm] <=> H+ [vacuole] + Ala-Gln [vacuole]
   Note: added after the Biolog update (PR #149); seed:rxn12568;Ala-Gln_N Source

22. Ala-His transport via proton symport
   H+ [cytoplasm] + Ala-His [cytoplasm] <=> H+ [vacuole] + Ala-His [vacuole]
   Note: added after the Biolog update (PR #149); seed:rxn12594;Ala-His_N Source

23. ala-L-asp-L transport via proton symport
   H+ [cytoplasm] + Ala-Asp [cytoplasm] <=> H+ [vacuole] + Ala-Asp [vacuole]
   Note: added after the Biolog update (PR #149); seed:rxn12628;Ala-Asp_N Source

24. Gly-Glu transport via proton symport (cytosol to vacuole)
   H+ [cytoplasm] + Gly-Glu [cytoplasm] <=> H+ [vacuole] + Gly-Glu [vacuole]
   Note: added after the Biolog update (PR #149); Gly-Glu_N Source

25. L-methionine transport, vacuoluar
   L-methionine [cytoplasm] <=> L-methionine [vacuole]
   Note: added after the Biolog update (PR #149); L-methionine_N Source

26. L-threonine transport, vacuoluar
   L-threonine [cytoplasm] <=> L-threonine [vacuole]
   Note: added after the Biolog update (PR #149); L-threonine_N Source

27. Met-Ala transport via proton symport (cytosol to vacuole)
   H+ [cytoplasm] + Met-Ala [cytoplasm] <=> H+ [vacuole] + Met-Ala [vacuole]
   Note: added after the Biolog update (PR #149); Met-Ala_N Source

28. Ala-Leu transport via proton symport (cytosol to vacuole)
   H+ [cytoplasm] + Ala-Leu [cytoplasm] <=> H+ [vacuole] + Ala-Leu [vacuole]
   Note: added after the Biolog update (PR #149); Ala-Leu_N Source

29. L-alanylglycine transport via proton antiport
   H+ [cytoplasm] + Ala-Gly [cytoplasm] <=> H+ [vacuole] + Ala-Gly [vacuole]
   Note: added after the Biolog update (PR #149); seed:rxn12625;Ala-Gly_N Source

30. Gly-Asn transport via proton symport
   H+ [cytoplasm] + Gly-Asn [cytoplasm] <=> H+ [vacuole] + Gly-Asn [vacuole]
   Note: added after the Biolog update (PR #149); Gly-Asn_N Source

31. L-alanine transport in via proton symport
   H+ [cytoplasm] + L-alanine [cytoplasm] <=> H+ [vacuole] + L-alanine [vacuole]
   Note: added after the Biolog update (PR #149); rhea:29443;L-alanine_N Source

32. Glycine transport (vacuole)
   H+ [cytoplasm] + L-glycine [cytoplasm] <=> H+ [vacuole] + L-glycine [vacuole]
   Note: added after the Biolog update (PR #149); rhea:28899;L-glycine_N Source

33. ATP transport, EC 2.7.4.6
   ATP [cytoplasm] + ADP [vacuole] <=> ADP [cytoplasm] + ATP [vacuole]
   Note: added after Gapfilling (PR #185); rhea:34999; unknown transporter

34. D-mannose 6-phosphate transport
   D-mannose 6-phosphate [cytoplasm] <=> D-mannose 6-phosphate [vacuole]
   Note: added after Gapfilling (PR #185); seed:rxn08880; unknown transporter

35. polyphosphate transport, v-c
   H+ [vacuole] + polyphosphate [vacuole] <=> H+ [cytoplasm] + polyphosphate [cytoplasm]
   Note: Volatile esters and polyphosphate curation (PR #337)

Genes: YCF1, BPT1, AVT3, AVT4, AVT6, YPQ1, VBA2, VBA3, VBA1, TPO2, TPO1, TPO4, TPO3

Subsystem: Transport [c, v]